One subsystem of 2702.451 (emmamglass/bacterialvaginosis_interactions), a genome-scale metabolic model of Gardnerella vaginalis: 3 reactions and 2 genes.
The model file names no subsystems; reactions are grouped by the subsystem or pathway that their identifiers have in BiGG, VMH, KEGG or MetaCyc, so a group may be only a fragment of its pathway.
The model names genes by KEGG entries, such as gva:HMPREF0424_1149. These are probably homologs, not this organism's own genes.

- R-S-Cysteinylglycine + H2O <-> Glycine + R-S-Alanine in the cytosol. Cytosol Aminopeptidase (EC 3.4.11.1, 3.4.11.2, 3.4.11.23), encoded by gva:HMPREF0424_1149.
- Cys-Gly + H2O <-> Glycine + L-Cysteine in the cytosol. L-cysteinylglycine dipeptidase (EC 3.4.11.1, 3.4.11.2, 3.4.11.23), encoded by gva:HMPREF0424_1149.
- Cadaverine + S-Adenosylmethioninamine <-> Aminopropylcadaverine + H+ + 5-Methylthioadenosine in the cytosol. S-adenosylmethioninamine:cadaverine 3-aminopropyltransferase (EC 2.5.1.16), encoded by dat:HRM2_06250.

Subsystem: Glutathione metabolism